NAD metabolism in Bifidobacterium breve MCC 0121
Subsystem of AGORA2 Bifidobacterium breve MCC 0121, a genome-scale metabolic model of Bifidobacterium breve MCC 0121, version 2.01. It holds 16 reactions and 12 genes.

1. L-aspartate oxidase, EC 1.4.3.16
   L-aspartate + H2O + O2 -> Hydrogen peroxide + Ammonium + Oxaloacetate  (cytosol)
   Genes: BBM0121_RS06930
   MetaNetX MNXR81763

2. L-aspartate oxidase, EC 1.4.3.16
   L-aspartate + Fumarate -> H+ + Iminoaspartate + Succinate  (cytosol)

3. quinolinate synthase, EC 4.1.99.-
   Dihydroxyacetone phosphate + Iminoaspartate -> 2 H2O + phosphate + quinolinate(2-)  (cytosol)
   Genes: BBM0121_RS06935
   MetaNetX MNXR84092

4. Nicotinate-Nucleotide Diphosphorylase (Carboxylating), EC 2.4.2.19
   2 H+ + 5-Phospho-alpha-D-ribose 1-diphosphate + quinolinate(2-) -> CO2 + Nicotinate D-ribonucleotide + Diphosphate  (cytosol)
   Genes: BBM0121_RS06925
   Rhea 12736; KEGG R03348; MetaNetX MNXR101980

5. Nicotinate-Nucleotide Adenylyltransferase, EC 2.7.7.1, 2.7.7.18
   ATP + H+ + Nicotinate D-ribonucleotide -> Deamino-NAD+ + Diphosphate  (cytosol)
   Genes: BBM0121_RS09925
   Rhea 22863; KEGG R03005; MetaNetX MNXR101978

6. NAD synthase (nh3), EC 6.3.1.5, 6.3.5.1
   ATP + Deamino-NAD+ + Ammonium -> AMP + H+ + NAD+ + Diphosphate  (cytosol)
   Genes: BBM0121_RS03145
   Rhea 21191; KEGG R00189; MetaNetX MNXR101897

7. NAD Synthase (Glutamine-Hydrolysing), EC 6.3.5.1
   ATP + Deamino-NAD+ + L-glutamine + H2O -> AMP + L-glutamate + H+ + NAD+ + Diphosphate  (cytosol)
   Genes: BBM0121_RS03145
   Rhea 24387; KEGG R00257; MetaNetX MNXR97678

8. Nicotinate-nucleotide dimethylbenzimidazole phosphoribosyltransferase, EC 2.4.2.21
   5,6-Dimethylbenzimidazole + Nicotinate D-ribonucleotide -> N1-(5-Phospho-alpha-D-ribosyl)-5,6-dimethylbenzimidazole + H+ + Nicotinate  (cytosol)
   MetaNetX MNXR3837

9. NAPRTase, EC 2.4.2.11
   H+ + Nicotinate + 5-Phospho-alpha-D-ribose 1-diphosphate -> Nicotinate D-ribonucleotide + Diphosphate  (cytosol)
   Genes: BBM0121_RS10185
   MetaNetX MNXR101910

10. Nicotinate D-Ribonucleotide Phosphohydrolase, EC 3.1.3.-, 3.1.3.5
   H2O + Nicotinate D-ribonucleotide -> Nicotinate D-ribonucleoside + phosphate  (cytosol)
   Genes: BBM0121_RS08620
   Rhea 30938; KEGG R03346; MetaNetX MNXR102027

11. L-aspartate oxidase, EC 1.4.3.16
   L-aspartate + O2 -> Hydrogen peroxide + H+ + Iminoaspartate  (cytosol)
   Genes: BBM0121_RS06930
   MetaNetX MNXR81767

12. NAD Kinase, EC 2.7.1.23
   ATP + NAD+ -> ADP + H+ + NADP+  (cytosol)
   Genes: BBM0121_RS09985
   Rhea 18632; KEGG R00104; MetaNetX MNXR101882

13. NAD kinase (dTTP), EC 2.7.1.23
   dTTP + NAD+ -> dTDP + H+ + NADP+  (cytosol)
   Genes: BBM0121_RS09985
   MetaNetX MNXR94325

14. nicotinamidase, EC 3.5.1.19
   H2O + Nicotinamide -> Nicotinate + Ammonium  (cytosol)
   Genes: BBM0121_RS03860
   MetaNetX MNXR83458

15. NAD(P) transhydrogenase (B-specific), EC 1.6.1.1
   NAD+ + NADPH <-> NADH + NADP+  (cytosol)
   Genes: (BBM0121_RS04095 or BBM0121_RS04100) or BBM0121_RS04105
   MetaNetX MNXR3771

16. NAD(P) transhydrogenase, EC 1.6.1.1
   2 H+ [extracellular space] + NADH [cytosol] + NADP+ [cytosol] -> 2 H+ [cytosol] + NAD+ [cytosol] + NADPH [cytosol]
   Genes: BBM0121_RS04105 and (BBM0121_RS04100 or BBM0121_RS04095)
   MetaNetX MNXR5035